Steroid biosynthesis in Komagataella pastoris
Subsystem of Pichia pastoris (opencobra/cobratoolbox), a genome-scale metabolic model of Komagataella pastoris. It holds 32 reactions and 19 genes.

1. Farnesyl-diphosphate:farnesyl-diphosphate farnesyltransferase (r501)
   2 trans,trans-Farnesyl diphosphate_C15H28O7P2 => Diphosphate_P2H4O7 + Presqualene diphosphate_C30H52O7P2  (cytoplasm)
   Genes: PAS_chr3_0317

2. Presqualene diphosphate:farnesyl-diphosphate farnesyltransferase (r502)
   H+_H + NADPH_C21H30N7O17P3 + Presqualene diphosphate_C30H52O7P2 => Diphosphate_P2H4O7 + NADP+_C21H29N7O17P3 + Squalene_C30H50  (cytoplasm)
   Genes: PAS_chr3_0317

3. sterol-4alpha-carboxylate 3-dehydrogenase (decarboxylating) (r32)
   NADP+_C21H29N7O17P3 + 4alpha-Methylzymosterol-4-carboxylate_C29H46O3 => H+_H + CO2_CO2 + NADPH_C21H30N7O17P3 + 3-Keto-4-methylzymosterol_C28H44O  (cytoplasm)
   Genes: PAS_chr1-4_0604

4. 4alpha-methylzymosterol:NADP+ 3-oxidoreductase (r42)
   H+_H + NADPH_C21H30N7O17P3 + 3-Keto-4-methylzymosterol_C28H44O => NADP+_C21H29N7O17P3 + 4alpha-Methylzymosterol_C28H46O  (cytoplasm)
   Genes: PAS_chr2-1_0628

5. Isomerases (r1334)
   4alpha-Methylzymosterol_C28H46O <=> Zymosterol_C27H44O  (cytoplasm)

6. delta24-sterol reductase (r193)
   H+_H + NADPH_C21H30N7O17P3 + Zymosterol_C27H44O <=> NADP+_C21H29N7O17P3 + 5alpha-Cholest-8-en-3beta-ol_C27H46O  (cytoplasm)

7. 5alpha-Cholest-7-en-3beta-ol delta7-delta8-isomerase (r986)
   5alpha-Cholest-8-en-3beta-ol_C27H46O => 5alpha-Cholest-7-en-3beta-ol_C27H46O  (cytoplasm)

8. 5alpha-cholest-7-en-3beta-ol, NADH:oxygen 5-oxidoreductase (r132)
   NADH_C21H29N7O14P2 + H+_H + Oxygen_O2 + 5alpha-Cholest-7-en-3beta-ol_C27H46O => 2 H2O_H2O + NAD+_C21H28N7O14P2 + Cholesta-5,7-dien-3beta-ol_C27H44O  (cytoplasm)
   Genes: PAS_chr3_0507 or PAS_chr1-4_0367

9. Cholesterol:NAD+ delta7-oxidoreductase (r182)
   NADH_C21H29N7O14P2 + H+_H + Cholesta-5,7-dien-3beta-ol_C27H44O => NAD+_C21H28N7O14P2 + Cholesterol_C27H46O  (cytoplasm)

10. Acyl-CoA:cholesterol O-acyltransferase (r375)
   Acyl-CoA_C22H35N7O17P3SR + Cholesterol_C27H46O <=> CoA_C21H36N7O16P3S + Cholesterol ester_C28H45O2R  (cytoplasm)
   Genes: PAS_chr3_0467

11. Steryl ester hydrolase (r674)
   H2O_H2O + Zymosterol ester => 0.1265 (9Z,12Z,15Z)-Octadecatrienoic acid_C18H30O2 + 0.167 Hexadecanoic acid_C16H32O2 + 0.0305 Octadecanoic acid_C18H36O2 + 0.3415 (9Z)-Octadecenoic acid_C18H34O2 + 0.293 (9Z,12Z)-Octadecadienoic acid_C18H32O2 + 1,2-Diacyl-sn-glycerol_C5H6O5R2  (cytoplasm)
   Genes: PAS_chr2-1_0409

12. Steryl ester hydrolase (r675)
   H2O_H2O + Ergosterol ester => 0.1265 (9Z,12Z,15Z)-Octadecatrienoic acid_C18H30O2 + 0.167 Hexadecanoic acid_C16H32O2 + 0.0305 Octadecanoic acid_C18H36O2 + 0.3415 (9Z)-Octadecenoic acid_C18H34O2 + 0.293 (9Z,12Z)-Octadecadienoic acid_C18H32O2 + 1,2-Diacyl-sn-glycerol_C5H6O5R2  (cytoplasm)
   Genes: PAS_chr2-1_0409

13. Steryl ester hydrolase (r676)
   H2O_H2O + Episterol ester => 0.1265 (9Z,12Z,15Z)-Octadecatrienoic acid_C18H30O2 + 0.167 Hexadecanoic acid_C16H32O2 + 0.0305 Octadecanoic acid_C18H36O2 + 0.3415 (9Z)-Octadecenoic acid_C18H34O2 + 0.293 (9Z,12Z)-Octadecadienoic acid_C18H32O2 + 1,2-Diacyl-sn-glycerol_C5H6O5R2  (cytoplasm)
   Genes: PAS_chr2-1_0409

14. Steryl ester hydrolase (r677)
   H2O_H2O + Fecosterol ester => 0.1265 (9Z,12Z,15Z)-Octadecatrienoic acid_C18H30O2 + 0.167 Hexadecanoic acid_C16H32O2 + 0.0305 Octadecanoic acid_C18H36O2 + 0.3415 (9Z)-Octadecenoic acid_C18H34O2 + 0.293 (9Z,12Z)-Octadecadienoic acid_C18H32O2 + 1,2-Diacyl-sn-glycerol_C5H6O5R2  (cytoplasm)
   Genes: PAS_chr2-1_0409

15. Steryl ester hydrolase (r678)
   H2O_H2O + Lanosterol ester => 0.1265 (9Z,12Z,15Z)-Octadecatrienoic acid_C18H30O2 + 0.167 Hexadecanoic acid_C16H32O2 + 0.0305 Octadecanoic acid_C18H36O2 + 0.3415 (9Z)-Octadecenoic acid_C18H34O2 + 0.293 (9Z,12Z)-Octadecadienoic acid_C18H32O2 + 1,2-Diacyl-sn-glycerol_C5H6O5R2  (cytoplasm)
   Genes: PAS_chr2-1_0409

16. lanosterol delta24-reductase (r192)
   H+_H + NADPH_C21H30N7O17P3 + 5alpha-Cholest-7-en-3beta-ol_C27H46O <=> NADP+_C21H29N7O17P3 + 24,25-Dihydrolanosterol_C30H52O  (cytoplasm)

17. ERG5 (r122)
   NADP+_C21H29N7O17P3 + 5,7,24(28)-Ergostatrienol_C28H44O => H+_H + NADPH_C21H30N7O17P3 + Ergosta-5,7,22,24(28)-tetraen-3beta-ol_C28H42O  (cytoplasm)
   Genes: PAS_chr3_0507

18. ERG4 (r191)
   H+_H + NADPH_C21H30N7O17P3 + Ergosta-5,7,22,24(28)-tetraen-3beta-ol_C28H42O => NADP+_C21H29N7O17P3 + Ergosterol_C28H44O  (cytoplasm)
   Genes: PAS_chr4_0063 or PAS_chr4_0737

19. Acyl-CoA:cholesterol O-acyltransferase (r377)
   0.167 Palmitoyl-CoA_C37H66N7O17P3S + 0.3415 (9Z)-Octadecenoyl-CoA_C39H68N7O17P3S + 0.293 (9Z,12Z)-Octadecadienoyl-CoA_C39H66N7O17P3S + 0.1265 (9Z,12Z,15Z)-Octadecatrienoyl-CoA_C39H64N7O17P3S + 0.0305 Stearoyl-CoA_C39H70N7O17P3S + Ergosterol_C28H44O => CoA_C21H36N7O16P3S + Ergosterol ester  (cytoplasm)
   Genes: PAS_chr3_0467

20. ERG3 (r211)
   NADP+_C21H29N7O17P3 + Episterol_C28H46O => H+_H + NADPH_C21H30N7O17P3 + 5,7,24(28)-Ergostatrienol_C28H44O  (cytoplasm)
   Genes: PAS_chr1-4_0367

21. Lanosterol,NADPH:oxygen oxidoreductase (14-methyl cleaving) (r119)
   3 H+_H + 3 NADPH_C21H30N7O17P3 + 3 Oxygen_O2 + Lanosterol_C30H50O => 4 H2O_H2O + 3 NADP+_C21H29N7O17P3 + Formate_CH2O2 + 4,4-Dimethyl-5alpha-cholesta-8,14,24-trien-3beta-ol_C29H46O  (cytoplasm)
   Genes: PAS_chr3_0957 or PAS_chr1-3_0212 or PAS_chr4_0806

22. 4,4-dimethyl-5a-cholesta-8,24-dien-3b-ol:NADP+ D14-oxidoreductase (r190)
   H+_H + NADPH_C21H30N7O17P3 + 4,4-Dimethyl-5alpha-cholesta-8,14,24-trien-3beta-ol_C29H46O => NADP+_C21H29N7O17P3 + 14-Demethyllanosterol_C29H48O  (cytoplasm)
   Genes: PAS_chr1-1_0411 or PAS_chr4_0063

23. methylsterol monooxygenase (r120)
   3 H+_H + 3 NADPH_C21H30N7O17P3 + 3 Oxygen_O2 + 14-Demethyllanosterol_C29H48O => 4 H2O_H2O + 3 NADP+_C21H29N7O17P3 + 4alpha-Methylzymosterol-4-carboxylate_C29H46O3  (cytoplasm)
   Genes: PAS_chr3_0053

24. Squalene,hydrogen-donor:oxygen oxidoreductase (2,3-epoxidizing) (r133)
   H+_H + NADPH_C21H30N7O17P3 + Oxygen_O2 + Squalene_C30H50 => H2O_H2O + NADP+_C21H29N7O17P3 + (S)-2,3-Epoxysqualene_C30H50O  (cytoplasm)
   Genes: PAS_chr3_0124 or PAS_chr4_0953

25. (S)-2,3-Epoxysqualene mutase (cyclizing, lanosterol-forming) (r997)
   (S)-2,3-Epoxysqualene_C30H50O => Lanosterol_C30H50O  (cytoplasm)
   Genes: PAS_chr2-1_0391

26. Acyl-CoA:cholesterol O-acyltransferase (r380)
   0.167 Palmitoyl-CoA_C37H66N7O17P3S + 0.3415 (9Z)-Octadecenoyl-CoA_C39H68N7O17P3S + 0.293 (9Z,12Z)-Octadecadienoyl-CoA_C39H66N7O17P3S + 0.1265 (9Z,12Z,15Z)-Octadecatrienoyl-CoA_C39H64N7O17P3S + 0.0305 Stearoyl-CoA_C39H70N7O17P3S + Lanosterol_C30H50O => CoA_C21H36N7O16P3S + Lanosterol ester  (cytoplasm)
   Genes: PAS_chr3_0467

27. S-Adenosyl-L-methionine:zymosterol C-methyltransferase (r296)
   S-Adenosyl-L-methionine_C15H22N6O5S + Zymosterol_C27H44O => S-Adenosyl-L-homocysteine_C14H20N6O5S + Fecosterol_C28H46O  (cytoplasm)
   Genes: PAS_chr3_0371

28. Acyl-CoA:cholesterol O-acyltransferase (r379)
   0.167 Palmitoyl-CoA_C37H66N7O17P3S + 0.3415 (9Z)-Octadecenoyl-CoA_C39H68N7O17P3S + 0.293 (9Z,12Z)-Octadecadienoyl-CoA_C39H66N7O17P3S + 0.1265 (9Z,12Z,15Z)-Octadecatrienoyl-CoA_C39H64N7O17P3S + 0.0305 Stearoyl-CoA_C39H70N7O17P3S + Fecosterol_C28H46O => CoA_C21H36N7O16P3S + Fecosterol ester  (cytoplasm)
   Genes: PAS_chr3_0467

29. Isomerases (r1335)
   Fecosterol_C28H46O => Episterol_C28H46O  (cytoplasm)
   Genes: PAS_chr4_0198

30. Acyl-CoA:cholesterol O-acyltransferase (r378)
   0.167 Palmitoyl-CoA_C37H66N7O17P3S + 0.3415 (9Z)-Octadecenoyl-CoA_C39H68N7O17P3S + 0.293 (9Z,12Z)-Octadecadienoyl-CoA_C39H66N7O17P3S + 0.1265 (9Z,12Z,15Z)-Octadecatrienoyl-CoA_C39H64N7O17P3S + 0.0305 Stearoyl-CoA_C39H70N7O17P3S + Episterol_C28H46O => CoA_C21H36N7O16P3S + Episterol ester  (cytoplasm)
   Genes: PAS_chr3_0467

31. Acyl-CoA:cholesterol O-acyltransferase (r376)
   0.167 Palmitoyl-CoA_C37H66N7O17P3S + 0.3415 (9Z)-Octadecenoyl-CoA_C39H68N7O17P3S + 0.293 (9Z,12Z)-Octadecadienoyl-CoA_C39H66N7O17P3S + 0.1265 (9Z,12Z,15Z)-Octadecatrienoyl-CoA_C39H64N7O17P3S + 0.0305 Stearoyl-CoA_C39H70N7O17P3S + Zymosterol_C27H44O => CoA_C21H36N7O16P3S + Zymosterol ester  (cytoplasm)
   Genes: PAS_chr3_0467

32. delta8,24-Cholestadien-3beta-ol delta7-delta8-isomerase (r987)
   Zymosterol_C27H44O => 5alpha-Cholesta-7,24-dien-3beta-ol_C27H44O  (cytoplasm)